# Aminoacyl-tRNA biosynthesis - Buchnera aphidicola 5A (Acyrthosiphon pisum)
KEGG pathway bap00970
Organism: Buchnera aphidicola 5A (Acyrthosiphon pisum) (Prokaryotes > Bacteria > Enterobacteria > Buchnera)
Projected from a reference pathway through KEGG orthologs, so not all of it need apply to this organism.
Class: Genetic Information Processing > Translation

Reactions
  L-Tyrosine => L-Tyrosyl-tRNA(Tyr). ATP + L-Tyrosine + tRNA(Tyr) <=> AMP + Diphosphate + L-Tyrosyl-tRNA(Tyr) (R02918, EC 6.1.1.1). Catalysed by tyrosyl-tRNA synthetase: tyrS (BUAP5A_119).
  L-Alanine => L-Alanyl-tRNA. ATP + L-Alanine + tRNA(Ala) <=> AMP + Diphosphate + L-Alanyl-tRNA (R03038, EC 6.1.1.7). Catalysed by alanyl-tRNA synthetase: alaS (BUAP5A_396).
  L-Arginine => L-Arginyl-tRNA(Arg). ATP + L-Arginine + tRNA(Arg) <=> AMP + Diphosphate + L-Arginyl-tRNA(Arg) (R03646, EC 6.1.1.19). Catalysed by arginyl-tRNA synthetase: argS (BUAP5A_238).
  L-Asparagine => L-Asparaginyl-tRNA(Asn). ATP + L-Asparagine + tRNA(Asn) <=> AMP + Diphosphate + L-Asparaginyl-tRNA(Asn) (R03648, EC 6.1.1.22). Catalysed by asparaginyl-tRNA synthetase: asnS (BUAP5A_353).
  L-Cysteine => L-Cysteinyl-tRNA(Cys). ATP + L-Cysteine + tRNA(Cys) <=> AMP + Diphosphate + L-Cysteinyl-tRNA(Cys) (R03650, EC 6.1.1.16). Catalysed by cysteinyl-tRNA synthetase: cysS (BUAP5A_480).
  L-Glutamine => Glutaminyl-tRNA. ATP + L-Glutamine + tRNA(Gln) <=> AMP + Diphosphate + Glutaminyl-tRNA (R03652, EC 6.1.1.18). Catalysed by glutaminyl-tRNA synthetase: glnS (BUAP5A_408).
  Glycine => Glycyl-tRNA(Gly). ATP + Glycine + tRNA(Gly) <=> AMP + Diphosphate + Glycyl-tRNA(Gly) (R03654, EC 6.1.1.14). Catalysed by glycyl-tRNA synthetase alpha chain: glyQ (BUAP5A_134); glycyl-tRNA synthetase beta chain: glyS (BUAP5A_133).
  L-Histidine => L-Histidyl-tRNA(His). ATP + L-Histidine + tRNA(His) <=> AMP + Diphosphate + L-Histidyl-tRNA(His) (R03655, EC 6.1.1.21). Catalysed by histidyl-tRNA synthetase: hisS (BUAP5A_283).
  L-Isoleucine => L-Isoleucyl-tRNA(Ile). ATP + L-Isoleucine + tRNA(Ile) <=> AMP + Diphosphate + L-Isoleucyl-tRNA(Ile) (R03656, EC 6.1.1.5). Catalysed by isoleucyl-tRNA synthetase: ileS (BUAP5A_147).
  L-Leucine => L-Leucyl-tRNA. ATP + L-Leucine + tRNA(Leu) <=> AMP + Diphosphate + L-Leucyl-tRNA (R03657, EC 6.1.1.4). Catalysed by leucyl-tRNA synthetase: leuS (BUAP5A_437).
  L-Lysine => L-Lysyl-tRNA. ATP + L-Lysine + tRNA(Lys) <=> AMP + Diphosphate + L-Lysyl-tRNA (R03658, EC 6.1.1.6). Catalysed by lysyl-tRNA synthetase, class II: lysS (BUAP5A_430).
  L-Methionine => L-Methionyl-tRNA. ATP + L-Methionine + tRNA(Met) <=> AMP + Diphosphate + L-Methionyl-tRNA (R03659, EC 6.1.1.10). Catalysed by methionyl-tRNA synthetase: metG (BUAP5A_107).
  L-Methionyl-tRNA + 10-Formyltetrahydrofolate <=> Tetrahydrofolate + N-Formylmethionyl-tRNA (R03940, EC 2.1.2.9). Catalysed by methionyl-tRNA formyltransferase: fmt (BUAP5A_490).
  L-Phenylalanine => L-Phenylalanyl-tRNA(Phe). ATP + L-Phenylalanine + tRNA(Phe) <=> AMP + Diphosphate + L-Phenylalanyl-tRNA(Phe) (R03660, EC 6.1.1.20). Catalysed by phenylalanyl-tRNA synthetase alpha chain: pheS (BUAP5A_127); phenylalanyl-tRNA synthetase beta chain: pheT (BUAP5A_128).
  L-Proline => L-Prolyl-tRNA(Pro). ATP + L-Proline + tRNA(Pro) <=> AMP + Diphosphate + L-Prolyl-tRNA(Pro) (R03661, EC 6.1.1.15). Catalysed by prolyl-tRNA synthetase: proS (BUAP5A_235).
  L-Serine => L-Seryl-tRNA(Ser). ATP + L-Serine + tRNA(Ser) <=> AMP + Diphosphate + L-Seryl-tRNA(Ser) (R03662, EC 6.1.1.11). Catalysed by seryl-tRNA synthetase: serS (BUAP5A_306).
  L-Threonine => L-Threonyl-tRNA(Thr). ATP + L-Threonine + tRNA(Thr) <=> AMP + Diphosphate + L-Threonyl-tRNA(Thr) (R03663, EC 6.1.1.3). Catalysed by threonyl-tRNA synthetase: thrS (BUAP5A_123).
  L-Tryptophan => L-Tryptophanyl-tRNA(Trp). ATP + L-Tryptophan + tRNA(Trp) <=> AMP + Diphosphate + L-Tryptophanyl-tRNA(Trp) (R03664, EC 6.1.1.2). Catalysed by tryptophanyl-tRNA synthetase: trpS (BUAP5A_529).
  L-Valine => L-Valyl-tRNA(Val). ATP + L-Valine + tRNA(Val) <=> AMP + Diphosphate + L-Valyl-tRNA(Val) (R03665, EC 6.1.1.9). Catalysed by valyl-tRNA synthetase: valS (BUAP5A_359).
  L-Aspartate => L-Aspartyl-tRNA(Asp). tRNA(Asp) + L-Aspartate + ATP <=> L-Aspartyl-tRNA(Asp) + Diphosphate + AMP (R05577, EC 6.1.1.12). Catalysed by aspartyl-tRNA synthetase: aspS (BUAP5A_309).
  L-Glutamate => L-Glutamyl-tRNA(Glu). tRNA(Glu) + L-Glutamate + ATP <=> L-Glutamyl-tRNA(Glu) + Diphosphate + AMP (R05578, EC 6.1.1.17). Catalysed by glutamyl-tRNA synthetase: gltX (BUAP5A_069).
  L-Serine => L-Seryl-tRNA(Sec). ATP + L-Serine + tRNA(Sec) <=> AMP + Diphosphate + L-Seryl-tRNA(Sec) (R08218, EC 6.1.1.11). Catalysed by seryl-tRNA synthetase: serS.

Other genes on the map
  BUAP5A_244: tRNA-Asp [K14221]
  BUAP5A_586: tRNA-His [K14226]
  BUAP5A_551: tRNA-Met [K14230]
  BUAP5A_593: tRNA-Trp [K14235]
